Pyruvate metabolism in Lactobacillus helveticus
Subsystem of Lactobacillus helveticus ATCC 10386 (Tjmoutinho/Lactobacillus), a genome-scale metabolic model of Lactobacillus helveticus. It holds 7 reactions and 9 genes.
The model file names no subsystems; reactions are grouped by the subsystem or pathway that their identifiers have in BiGG, VMH, KEGG or MetaCyc, so a group may be only a fragment of its pathway.

reaction | equation | compartment | EC | gene rule | PMID
(R)-Lactate:ferricytochrome-c 2-oxidoreductase | 2 Cytochrome c3+ + D-Lactate <=> Pyruvate + 2 H+ + 2 Cytochrome c2+ | cytosol | 1.1.2.4 | 1587_._20_._peg_._78 | -
(R)-Lactate:NAD+ oxidoreductase | NAD + D-Lactate <=> NADH + Pyruvate + H+ | cytosol | 1.1.1.28 | 1587_._20_._peg_._78 or 1587_._20_._peg_._78 | -
(S)-Lactate:ferricytochrome-c 2-oxidoreductase | 2 Cytochrome c3+ + L-Lactate <=> Pyruvate + 2 H+ + 2 Cytochrome c2+ | cytosol | 1.1.2.3 | 1587_._20_._peg_._1416 or 1587_._20_._peg_._280 or 1587_._20_._peg_._919 | -
oxaloacetate carboxy-lyase (pyruvate-forming) | Oxaloacetate + H+ => CO2 + Pyruvate | cytosol | 1.1.1.38, 1.1.1.40, 4.1.1.112 | 1587_._20_._peg_._1166 | -
diphosphate:acetate phosphotransferase | PPi + Acetate <=> Phosphate + Acetylphosphate | cytosol | 2.7.2.12 | 1587_._20_._peg_._1205 or 1587_._20_._peg_._1206 | -
(S)-lactate acetaldehyde-lyase (formate-forming) | L-Lactate <=> Formate + Acetaldehyde | cytosol | 4.1.2.36 | 1587_._20_._peg_._1981 or 1587_._20_._peg_._394 | -
2-Oxopropanal:NADP+ oxidoreductase | H2O + NADP + 2-Oxopropanal => NADPH + Pyruvate + 2 H+ | cytosol | 1.2.1.49 | - | -